One subsystem of Lactobacillus brevis strain SF9B (Tjmoutinho/Lactobacillus), a genome-scale metabolic model of Levilactobacillus brevis: 3 reactions and 2 genes.
The model file names no subsystems; reactions are grouped by the subsystem or pathway that their identifiers have in BiGG, VMH, KEGG or MetaCyc, so a group may be only a fragment of its pathway.

- ATP + Riboflavin ⇌ ADP + FMN + H+ in the cytosol. ATP:riboflavin 5'-phosphotransferase (EC 2.7.1.26), encoded by 1580_._169_._peg_._2260 and 1580_._169_._peg_._2260.
- ATP + FMN → PPi + FAD in the cytosol. ATP:FMN adenylyltransferase (EC 2.7.7.2), encoded by 1580_._169_._peg_._2260 and 1580_._169_._peg_._2260.
- H2O + H+ + 2,5-Diamino-6-(5'-phosphoribosylamino)-4-pyrimidineone → NH3 + 5-Amino-6--5-phosphoribosylaminouracil in the cytosol. 2,5-Diamino-6-hydroxy-4-(5-phosphoribosylamino)-pyrimidine 2-aminohydrolase (EC 3.5.4.26), encoded by 1580_._169_._peg_._1847.

Genes: 1580_._169_._peg_._2260, 1580_._169_._peg_._1847

Subsystem: Riboflavin metabolism